One subsystem of iteration3_140601_iDMisotopomer_WTEColi_113C80_U13C20_01_OxicWtGlc (dmccloskey/SBaaS), a genome-scale metabolic model of Escherichia coli str. K-12 substr. MG1655: 3 reactions and 7 genes.

1. acetyl-CoA carboxylase, EC 6.4.1.2
   ATP + Acetyl-CoA + Bicarbonate → Malonyl-CoA + ADP + Phosphate + H+  (cytosol)
   Genes: accA and accD and accB and accC

2. Malonyl-CoA-ACP transacylase, EC 2.3.1.-, 2.3.1.0, 2.3.1.39
   Malonyl-CoA + acyl carrier protein → Coenzyme A + Malonyl-[acyl-carrier protein]  (cytosol)
   Genes: acpP and fabD

3. beta-ketoacyl-ACP synthase (2), EC 2.3.1.180
   Acetyl-CoA + H+ + Malonyl-[acyl-carrier protein] → Coenzyme A + CO2 + Acetoacetyl-ACP  (cytosol)
   Genes: fabH

Subsystem: Membrane Lipid Metabolism